SRR9219983.asm1 (Gibbons-Lab/2021_microbiome_course_data): Amino acid metabolism: Valine, Leucine and Isoleucine biosynthesis
Organism: an organism or community that the file does not name
3 reactions and 4 genes.
The model file names no subsystems; reactions are grouped by the subsystem or pathway that their identifiers have in BiGG, VMH, KEGG or MetaCyc, so a group may be only a fragment of its pathway.

1. Acetolactate synthase (step 2)
   2-(alpha-Hydroxyethyl)thiamine diphosphate + Pyruvate -> (S)-2-Acetolactate + Thiamine diphosphate  (cytosol)
   Genes: k141_57_35 or k141_57_40 or k141_91_4

2. Ketol-acid reductoisomerase
   (S)-2-Aceto-2-hydroxybutanoate -> (R)-3-Hydroxy-3-methyl-2-oxopentanoate  (cytosol)
   Genes: k141_57_34

3. Ketol-acid reductoisomerase, (R)-2,3-Dihydroxy-3-methylpentanoate forming
   (R)-3-Hydroxy-3-methyl-2-oxopentanoate + H+ + Nicotinamide adenine dinucleotide phosphate - reduced -> (R)-2,3-Dihydroxy-3-methylpentanoate + Nicotinamide adenine dinucleotide phosphate  (cytosol)
   Genes: k141_57_34

Genes: k141_57_35, k141_57_40, k141_91_4, k141_57_34